One subsystem of Evidenced-Zma-Model_SEED_model (cropsinsilico/tissue-specific-FBA-models), a genome-scale metabolic model of Zea mays: 4 reactions and 5 genes.
The model file names no subsystems; reactions are grouped by the subsystem or pathway that their identifiers have in BiGG, VMH, KEGG or MetaCyc, so a group may be only a fragment of its pathway.

1. rxn11040, EC 1.1.1.44
   NAD + 6-Phospho-D-gluconate -> D-Ribulose5-phosphate + CO2 + NADH  (cytosol_0)
   Genes: GRMZM2G145715_T01.CDS or GRMZM2G127798_T01.CDS or GRMZM2G127798_T03.CDS or GRMZM2G440208_T01.CDS or GRMZM2G127798_T02.CDS

2. Phosphogluconate dehydrogenase decarboxylating d0, EC 1.1.1.44
   NAD + 6-Phospho-D-gluconate -> D-Ribulose5-phosphate + CO2 + NADH  (plastid_0)
   Genes: GRMZM2G440208_T01.CDS

3. Phosphogluconate dehydrogenase decarboxylating-NAD x0, EC 1.1.1.44
   NAD + 6-Phospho-D-gluconate -> D-Ribulose5-phosphate + CO2 + NADH  (peroxisome_0)
   Genes: GRMZM2G145715_T01.CDS or GRMZM2G127798_T01.CDS or GRMZM2G127798_T03.CDS or GRMZM2G127798_T02.CDS

4. 6-phospho-D-gluconate:NAD+ 2-oxidoreductase (decarboxylating), EC 1.1.1.44
   NAD + 6-Phospho-D-gluconate -> D-Ribulose5-phosphate + CO2 + NADH  (nucleus_0)
   Genes: GRMZM2G145715_T01.CDS or GRMZM2G127798_T01.CDS or GRMZM2G127798_T03.CDS or GRMZM2G440208_T01.CDS or GRMZM2G127798_T02.CDS

Genes: GRMZM2G145715_T01.CDS, GRMZM2G127798_T01.CDS, GRMZM2G127798_T03.CDS, GRMZM2G440208_T01.CDS, GRMZM2G127798_T02.CDS

Subsystem: heterolactic fermentation